AGORA2 Escherichia coli KTE59: N-glycan degradation
Organism: Escherichia coli KTE59
8 reactions and 9 genes.

1. CMP-N-acetylneuraminate:alpha-N-acetylneuraminyl-2,3-beta-D-galactoside alpha-2,8-N-acetylneuraminyltransferase (ANANBGANANT)
   CMP-N-acetyl-beta-neuraminate(2-) + alpha-N-acetylneuraminosyl-(2->3)-beta-D-galactosyl-(1->4)-beta-D-glucosylceramide(1-) <-> CMP + GD3 + H+  (cytosol)
   Genes: WP_000347226.1 or A1SQ_RS19170

2. CMP-N-acetylneuraminate:alpha-N-acetylneuraminyl-2,3-beta-D-galactoside alpha-2,8-N-acetylneuraminyltransferase (ANANGAANT)
   alpha-N-Acetylneuraminyl-2,3-beta-D-galactosyl-R + CMP-N-acetyl-beta-neuraminate(2-) <-> alpha-N-Acetylneuraminyl-2,8-alpha-N-acetylneuraminyl-2,3-beta-D- galactosyl-R + CMP + H+  (cytosol)
   Genes: WP_000347226.1 or A1SQ_RS19170

3. Acylneuraminyl hydrolase (ANH)
   N-acetylneuraminate + GT1b <-> GQ1 + H2O  (cytosol)
   Genes: WP_000871492.1

4. Acylneuraminyl hydrolase (ANMNLH)
   N-acetylneuraminate + D-galactosyl-N-acylsphingosine + H+ <-> N-Acetylneuraminyl-Galactosylceramide + H2O  (cytosol)
   Genes: WP_000871492.1

5. beta-L-galactose-1-phosphate phosphohydrolase (BGALPPH)
   D-galactopyranose 1-phosphate + H2O <-> L-Galactose + phosphate  (cytosol)
   Genes: WP_001298457.1

6. Dolichyl-beta-D-mannosyl-phosphate dolichylphosphohydrolase (DCLMPDOH)
   Dolichyl phosphate D-mannose, human liver homolog + 10 H2O <-> dolichyl phosphate(2-) + 10 H+ + 10 D-Mannose  (cytosol)
   Genes: WP_001329855.1

7. D-Galactosyl-N-acetyl-D-galactosaminyl-(N-acetylneuraminyl)-D- galactosyl-D-glucosylceramide galactohydrolase (GAGDGGCGH)
   ganglioside GM1 + H2O <-> N-Acetyl-D-galactosaminyl-1,4-beta-N-acetylneuraminyl-2,3-alpha-D- galactosyl-1,4-beta-D-glucosylceramide + D-Galactose  (cytosol)
   Genes: WP_000177872.1 or A1SQ_RS19470

8. UDP-alpha-D-galactose:D-galactosyl-(1->4)-beta-D-glucosyl-R 3-beta-galactosyltransferase (GALGGT)
   D-Galactosyl-1,4-beta-D-glucosyl-R + UDP-D-galactose(2-) <-> D-Galactosyl-1,3-beta-D-galactosyl-1,4-beta-D-glucosyl-R + H+ + UDP  (cytosol)
   Genes: A1SQ_RS20220 or WP_000139678.1

Genes: WP_000347226.1, A1SQ_RS19170, WP_000871492.1, WP_001298457.1, WP_001329855.1, WP_000177872.1, A1SQ_RS19470, A1SQ_RS20220, WP_000139678.1